CMP phosphorylation in an organism or community that the file does not name
Subsystem of VYCS01-draft (chinnyy/Gapseq_sponge_MAGs), a genome-scale metabolic model of an organism or community that the file does not name. It holds 14 reactions and 2 genes.

- ATP + 2'-Deoxy-5-hydroxymethylcytidine-5'-diphosphate ⇌ ADP + 2'-Deoxy-5-hydroxymethylcytidine-5'-triphosphate in the cytosol. ATP:2'-deoxy-5-hydroxymethylcytidine-5'-diphosphate phosphotransferase (EC 2.7.4.6), encoded by contig_1_392203_391796.
- ATP + UDP ⇌ ADP + UTP in the cytosol. ATP:UDP phosphotransferase (EC 2.7.4.6), encoded by contig_1_392203_391796.
- ATP + GDP ⇌ ADP + GTP in the cytosol. ATP:GDP phosphotransferase (EC 2.7.4.6), encoded by contig_1_392203_391796.
- ATP + NDP ⇌ ADP + NTP in the cytosol. ATP:nucleoside-diphosphate phosphotransferase (EC 2.7.4.6), encoded by contig_1_392203_391796.
- H+ + ATP + CMP → ADP + CDP in the cytosol. ATP:CMP phosphotransferase (EC 2.7.4.22, 2.7.4.14, 2.7.4.5), encoded by contig_1_25415_24858.
- ATP + CDP ⇌ ADP + CTP in the cytosol. ATP:CDP phosphotransferase (EC 2.7.4.6), encoded by contig_1_392203_391796.
- ATP + IDP ⇌ ADP + ITP in the cytosol. ATP:IDP phosphotransferase (EC 2.7.4.6), encoded by contig_1_392203_391796.
- ATP + dADP ⇌ ADP + dATP in the cytosol. ATP:dADP phosphotransferase (EC 2.7.4.6), encoded by contig_1_392203_391796.
- H+ + ATP + dCMP ⇌ ADP + dCDP in the cytosol. ATP:dCMP phosphotransferase (EC 2.7.4.22, 2.7.4.14, 2.7.4.5), encoded by contig_1_25415_24858.
- ATP + dCDP ⇌ ADP + dCTP in the cytosol. ATP:dCDP phosphotransferase (EC 2.7.4.6), encoded by contig_1_392203_391796.
- ATP + dGDP ⇌ ADP + dGTP in the cytosol. ATP:dGDP phosphotransferase (EC 2.7.4.6), encoded by contig_1_392203_391796.
- ATP + dTDP ⇌ ADP + TTP in the cytosol. ATP:dTDP phosphotransferase (EC 2.7.4.6), encoded by contig_1_392203_391796.
- ATP + dUDP ⇌ ADP + dUTP in the cytosol. ATP:dUDP phosphotransferase (EC 2.7.4.6), encoded by contig_1_392203_391796.
- ATP + dIDP ⇌ ADP + dITP in the cytosol. ATP:dIDP phosphotransferase (EC 2.7.4.6), encoded by contig_1_392203_391796.

Genes: contig_1_392203_391796, contig_1_25415_24858